Path2Models BMID000000141829: Reactions with no subsystem (part 3 of 6)
Organism: Proteus mirabilis (strain HI4320)
778 reactions and 582 genes.

266. MNXR63906_i, EC 1.10.3.-
   4 H(+) + 2 H2O + 2 L-glutamine residue <-> 4 H(+) + 2 an ubiquinol + dioxygen  (intracellular)
   Genes: MetaCyc_GJIW_586_MONOMER or MetaCyc_GJIW_587_MONOMER or MetaCyc_GJIW_2425_MONOMER or MetaCyc_GJIW_2426_MONOMER

267. MNXR61961_i, EC 1.1.5.2
   beta-D-glucose + L-glutamine residue <-> an ubiquinol + D-glucono-1,5-lactone  (intracellular)
   Genes: MetaCyc_GJIW_1801_MONOMER

268. MNXR21696_i, EC 2.1.1.64
   H(+) + an ubiquinol + S-adenosyl-L-homocysteine <-> S-adenosyl-L-methionine + a demethylated ubiquinol  (intracellular)
   Genes: MetaCyc_GJIW_1761_MONOMER

269. MNXR49917_i, EC 1.97.1.4
   S-adenosyl-L-methionine + a reduced flavodoxin + a [formate C acetyltransferase]-glycine <-> a [formate C acetyltransferase]-glycin -2-yl radical + a flavodoxin semiquinone + 5'-deoxyadenosine + L-methionine zwitterion  (intracellular)
   Genes: MetaCyc_GJIW_718_MONOMER

270. MNXR20781_i, EC 1.97.1.-
   S-adenosyl-L-methionine + an inactive ribonucleoside triphosphate reductase <-> an active ribonucleoside triphosphate reductase + 5'-deoxyadenosine + L-methionine zwitterion  (intracellular)
   Genes: MetaCyc_GJIW_3535_MONOMER

271. MNXR49040_i, EC 2.8.1.6
   H(+) + biotin + 2 5'-deoxyadenosine + 2 L-methionine zwitterion + an unsulfurated sulfur acceptor <-> dethiobiotin(1-) + 2 S-adenosyl-L-methionine + S-sulfanyl-[acceptor]  (intracellular)
   Genes: MetaCyc_GJIW_618_MONOMER

272. MNXR49618_i
   an L-cysteine desulfurase + S-sulfanyl-[acceptor] <-> an [L-cysteine desulfurase]-S-sulfanyl-L-cysteine + a sulfur acceptor  (intracellular)
   Genes: MetaCyc_GJIW_1423_MONOMER or MetaCyc_GJIW_1896_MONOMER

273. MNXR22178_i, EC 2.8.1.11
   a carboxy-adenylated small subunit of molybdopterin synthase + an [L-cysteine desulfurase]-S-sulfanyl-L-cysteine <-> a thiocarboxylated small subunit of molybdopterin synthase + AMP + an L-cysteine desulfurase  (intracellular)

274. MNXR63500_i, EC 2.8.1.12
   2 a small subunit of molybdopterin synthase + molybdopterin(3-) <-> 2 a thiocarboxylated small subunit of molybdopterin synthase + precursor Z + H2O  (intracellular)
   Genes: MetaCyc_GJIW_627_MONOMER

275. MNXR9544_i, EC 4.1.99.18
   diphosphate(3-) + precursor Z <-> GTP  (intracellular)
   Genes: MetaCyc_GJIW_625_MONOMER

276. MNXR24160_i, EC 2.8.1.7
   L-cysteine zwitterion + an L-cysteine desulfurase <-> L-alanine zwitterion + an [L-cysteine desulfurase]-S-sulfanyl-L-cysteine  (intracellular)
   Genes: MetaCyc_GJIW_1423_MONOMER or MetaCyc_GJIW_1896_MONOMER

277. MNXR22265_i
   AMP + an L-cysteine desulfurase + a thiocarboxy-adenylated-[ThiS-Protein] <-> an [L-cysteine desulfurase]-S-sulfanyl-L-cysteine + a carboxy-adenylated-[ThiS sulfur-carrier protein]  (intracellular)

278. MNXR24016_i
   a ThiI sulfur-carrier protein + AMP + a thiocarboxy-adenylated-[ThiS-Protein] <-> a [ThiI sulfur-carrier protein]-S-sulfanylcysteine + a carboxy-adenylated-[ThiS sulfur-carrier protein]  (intracellular)

279. MNXR49832_i, EC 2.8.1.7
   L-cysteine zwitterion + a [ThiI sulfur-carrier protein]-L-cysteine <-> a [ThiI sulfur-carrier protein]-S-sulfanylcysteine + L-alanine zwitterion  (intracellular)
   Genes: MetaCyc_GJIW_1423_MONOMER or MetaCyc_GJIW_1896_MONOMER

280. MNXR62633_i, EC 2.8.1.7
   H(+) + L-cysteine zwitterion + a sulfur acceptor <-> L-alanine zwitterion + S-sulfanyl-[acceptor]  (intracellular)
   Genes: MetaCyc_GJIW_1423_MONOMER or MetaCyc_GJIW_1896_MONOMER

281. MNXR49860_i, EC 2.8.1.-
   H(+) + S-adenosyl-L-homocysteine + 5'-deoxyadenosine + L-methionine zwitterion + an unsulfurated sulfur acceptor + 2-methylthio-N-6-isopentyl adenosine-37 tRNA <-> 2 S-adenosyl-L-methionine + N-6-isopentyl adenosine-37 tRNA + S-sulfanyl-[acceptor]  (intracellular)
   Genes: MetaCyc_GJIW_453_MONOMER

282. MNXR710_i, EC 2.1.1.163
   H(+) + S-adenosyl-L-homocysteine + menaquinol-8 <-> S-adenosyl-L-methionine + 2-demethylmenaquinol-8  (intracellular)
   Genes: MetaCyc_GJIW_2413_MONOMER or MetaCyc_GJIW_3621_MONOMER

283. MNXR55224_i, EC 2.5.1.74
   H(+) + 1,4-dihydroxy-2-naphthoate + all-trans-Octaprenyl diphosphate <-> diphosphate(3-) + CO(2) + 2-demethylmenaquinol-8  (intracellular)
   Genes: MetaCyc_GJIW_3271_MONOMER

284. MNXR20389_i, EC 1.4.4.2
   glycine + a [glycine-cleavage complex H protein] N6-lipoyl-L-lysine <-> a [glycine-cleavage complex H protein] N6-aminomethyldihydrolipoyl-L-lysine + CO(2)  (intracellular)
   Genes: MetaCyc_GJIW_2056_MONOMER

285. MNXR63794_i, EC 2.3.1.41
   H(+) + an octanoyl-[acp] + malonyl-CoA <-> CoA + CO(2) + a 3-oxo-decanoyl-[acp]  (intracellular)
   Genes: MetaCyc_GJIW_2964_MONOMER or MetaCyc_GJIW_2965_MONOMER or MetaCyc_GJIW_872_MONOMER or MetaCyc_GJIW_876_MONOMER or MetaCyc_GJIW_1822_MONOMER

286. MNXR37882_i, EC 2.3.1.41
   CO(2) + a 3-oxo-decanoyl-[acp] + holo-[acyl-carrier protein] <-> an octanoyl-[acp] + a malonyl-[acp]  (intracellular)

287. MNXR62757_i, EC 2.3.1.181
   holo-[acyl-carrier protein] + a [glycine-cleavage complex H protein] N6-octanoyl-L-lysine <-> an octanoyl-[acp] + glycine cleavage system lipoyl carrier  (intracellular)
   Genes: MetaCyc_GJIW_427_MONOMER

288. MNXR63989_i, EC 2.3.1.181
   an octanoyl-[acp] + lipoylprotein <-> a [lipoyl-carrier protein] N6-octanoyl-L-lysine + holo-[acyl-carrier protein]  (intracellular)
   Genes: MetaCyc_GJIW_427_MONOMER

289. MNXR63990_i, EC 2.8.1.8
   2 5'-deoxyadenosine + 2 L-methionine zwitterion + a [lipoyl-carrier protein] N6-lipoyl-L-lysine <-> 2 S-adenosyl-L-methionine + a [lipoyl-carrier protein] N6-octanoyl-L-lysine + 2 hydrogen sulfide  (intracellular)
   Genes: MetaCyc_GJIW_426_MONOMER

290. MNXR62756_i, EC 2.3.1.-
   a [glycine-cleavage complex H protein] N6-octanoyl-L-lysine + lipoylprotein <-> a [lipoyl-carrier protein] N6-octanoyl-L-lysine + glycine cleavage system lipoyl carrier  (intracellular)

291. MNXR63877_i
   ATP + octanoate + lipoylprotein <-> diphosphate(3-) + AMP + a [lipoyl-carrier protein] N6-octanoyl-L-lysine  (intracellular)

292. MNXR63860_i, EC 2.7.7.77
   H(+) + MoO2-molybdopterin cofactor + GTP <-> diphosphate(3-) + Mo(VI)-molybdopterin guanine dinucleotide  (intracellular)
   Genes: MetaCyc_GJIW_2887_MONOMER or MetaCyc_GJIW_2888_MONOMER

293. MNXR55347_i, EC 6.2.1.3
   diphosphate(3-) + AMP + α-linolenoyl-CoA <-> CoA + ATP + alpha-linolenate  (intracellular)
   Genes: MetaCyc_GJIW_404_MONOMER or MetaCyc_GJIW_1174_MONOMER

294. MNXR62726_i, EC 6.2.1.3
   diphosphate(3-) + AMP + eicosapentaenoyl-CoA <-> CoA + all-cis-5,8,11,14,17-icosapentaenoate + ATP  (intracellular)
   Genes: MetaCyc_GJIW_404_MONOMER or MetaCyc_GJIW_1174_MONOMER

295. MNXR1994_i, EC 6.2.1.3
   caprate + CoA + ATP <-> diphosphate(3-) + AMP + decanoyl-CoA  (intracellular)
   Genes: MetaCyc_GJIW_404_MONOMER

296. RXN66-483
   a 2-methyl branched 2,3,4-saturated fatty acid: + CoA + ATP <-> a 2-methyl branched 2,3,4-saturated fatty acyl-CoA: + diphosphate(3-) + AMP  (intracellular)
   Genes: MetaCyc_GJIW_404_MONOMER

297. MNXR2015_i, EC 6.2.1.3
   diphosphate(3-) + AMP + linoleoyl-CoA(4-) <-> CoA + linoleate + ATP  (intracellular)
   Genes: MetaCyc_GJIW_404_MONOMER or MetaCyc_GJIW_1174_MONOMER

298. MNXR64141_i, EC 6.2.1.-
   diphosphate(3-) + AMP + a 3-methyl-branched 2,3,4-saturated fatty acyl-CoA <-> CoA + ATP + a 3-methyl-branched 2,3,4-saturated fatty acid  (intracellular)
   Genes: MetaCyc_GJIW_404_MONOMER

299. MNXR22988_i, EC 6.2.1.3
   diphosphate(3-) + AMP + acyl-CoA <-> CoA + ATP + oleate  (intracellular)
   Genes: MetaCyc_GJIW_404_MONOMER or MetaCyc_GJIW_1174_MONOMER

300. MNXR2010_i, EC 6.2.1.3
   diphosphate(3-) + AMP + oleoyl-CoA(4-) <-> CoA + ATP + oleate  (intracellular)
   Genes: MetaCyc_GJIW_404_MONOMER or MetaCyc_GJIW_1174_MONOMER

301. MNXR62631_i, EC 3.1.1.3
   H2O + a dietary all-trans-retinyl ester <-> oleate + all-trans-retinol  (intracellular)
   Genes: MetaCyc_GJIW_1012_MONOMER

302. MNXR22237_i, EC 3.1.1.1
   H2O + an all-trans-retinyl ester <-> oleate + all-trans-retinol  (intracellular)
   Genes: MetaCyc_GJIW_2981_MONOMER

303. MNXR55353_i, EC 6.2.1.3
   diphosphate(3-) + (Z)-15-tetracosenoyl-CoA + AMP <-> CoA + ATP + nervonate  (intracellular)
   Genes: MetaCyc_GJIW_404_MONOMER or MetaCyc_GJIW_1174_MONOMER

304. MNXR2041_i, EC 6.2.1.2, 6.2.1.3
   diphosphate(3-) + AMP + octanoyl-CoA(4-) <-> CoA + ATP + octanoate  (intracellular)
   Genes: MetaCyc_GJIW_404_MONOMER

305. MNXR21418_i, EC 2.7.7.80
   a carboxy-adenylated small subunit of molybdopterin synthase + diphosphate(3-) <-> a small subunit of molybdopterin synthase + ATP  (intracellular)

306. MNXR64149_i, EC 6.2.1.-
   diphosphate(3-) + AMP + a straight chain 2,3,4-saturated fatty acyl CoA <-> CoA + ATP + a straight chain 2,3,4-saturated fatty acid  (intracellular)
   Genes: MetaCyc_GJIW_404_MONOMER

307. MNXR64148_i, EC 1.2.1.-
   H2O + fatty aldehyde + NAD(+) <-> 2 H(+) + NADH(2-) + a straight chain 2,3,4-saturated fatty acid  (intracellular)

308. MNXR62429_i, EC 1.1.1.35
   H(+) + NADH(2-) + acetoacetyl-CoA <-> (S)-3-hydroxybutanoyl-CoA(4-) + NAD(+)  (intracellular)

309. MNXR22324_i, EC 1.1.1.35
   H(+) + NADH(2-) + 3,22-dioxochol-4-en-24-oyl-CoA <-> NAD(+) + 22-hydroxy-3-oxochol-4-en-24-oyl-CoA  (intracellular)
   Genes: MetaCyc_GJIW_1834_MONOMER or MetaCyc_GJIW_3634_MONOMER

310. RXN-13872
   NAD(+) <-> cyclic ADP-ribose: C15H20N5O13P2 + nicotinamide  (intracellular)

311. RXN-13873
   cyclic ADP-ribose: C15H20N5O13P2 + H2O <-> ADP-D-ribose + H(+)  (intracellular)

312. Dihydrolipoamide:NAD+ oxidoreductase (MNXR55548_i), EC 1.8.1.4
   H(+) + NADH(2-) + lipoamide <-> (R)-dihydrolipoamide + NAD(+)  (intracellular)
   Genes: MetaCyc_GJIW_2081_MONOMER
   KEGG R01698

313. MNXR61473_i, EC 1.8.1.4
   H(+) + NADH(2-) + a [lipoyl-carrier protein] N6-lipoyl-L-lysine <-> a [lipoyl-carrier protein] N6-dihydrolipoyl-L-lysine + NAD(+)  (intracellular)
   Genes: MetaCyc_GJIW_2081_MONOMER

314. MNXR22917_i, EC 1.8.1.4
   H(+) + NADH(2-) + a [2-oxoglutarate dehydrogenase E2 protein] N6-lipoyl-L-lysine <-> a [2-oxoglutarate dehydrogenase E2 protein] N6-dihydrolipoyl-L-lysine + NAD(+)  (intracellular)

315. MNXR63852_i, EC 2.3.1.61
   H(+) + a [2-oxoglutarate dehydrogenase E2 protein] N6-dihydrolipoyl-L-lysine + succinyl-CoA <-> CoA + a [2-oxoglutarate dehydrogenase E2 protein] N6-S-succinyldihydrolipoyl-L-lysine  (intracellular)
   Genes: MetaCyc_GJIW_583_MONOMER

316. MNXR19607_i, EC 1.2.4.2
   2 H(+) + a [2-oxoglutarate dehydrogenase E2 protein] N6-lipoyl-L-lysine + 2-oxoglutarate <-> a [2-oxoglutarate dehydrogenase E2 protein] N6-S-succinyldihydrolipoyl-L-lysine + CO(2)  (intracellular)
   Genes: MetaCyc_GJIW_234_MONOMER or MetaCyc_GJIW_582_MONOMER

317. MNXR64020_i, EC 2.3.1.41
   a cis-delta11-3-oxo-C30:1-[acp] + CO(2) + holo-[acyl-carrier protein] <-> a cis-delta9-C28:1-[acp] + a malonyl-[acp]  (intracellular)
   Genes: MetaCyc_GJIW_872_MONOMER or MetaCyc_GJIW_876_MONOMER or MetaCyc_GJIW_1822_MONOMER

318. MNXR64045_i, EC 2.3.1.41
   a cis-delta5-C24:1-[acp] + a malonyl-[acp] <-> a cis-delta7-3-oxo-C26:1-[acp] + CO(2) + holo-[acyl-carrier protein]  (intracellular)
   Genes: MetaCyc_GJIW_872_MONOMER or MetaCyc_GJIW_876_MONOMER or MetaCyc_GJIW_1822_MONOMER

319. MNXR37885_i, EC 2.3.1.41
   CO(2) + a 3-oxo-palmitoyl-[acp] + holo-[acyl-carrier protein] <-> a myristoyl-[acp] + a malonyl-[acp]  (intracellular)
   Genes: MetaCyc_GJIW_872_MONOMER or MetaCyc_GJIW_876_MONOMER or MetaCyc_GJIW_1822_MONOMER

320. MNXR63797_i, EC 2.3.1.41
   H(+) + a myristoyl-[acp] + malonyl-CoA <-> CoA + CO(2) + a 3-oxo-palmitoyl-[acp]  (intracellular)
   Genes: MetaCyc_GJIW_2964_MONOMER or MetaCyc_GJIW_2965_MONOMER or MetaCyc_GJIW_872_MONOMER or MetaCyc_GJIW_876_MONOMER or MetaCyc_GJIW_1822_MONOMER

321. MNXR64034_i, EC 2.3.1.41
   a cis-delta11-C30:1-[acp] + a malonyl-[acp] <-> a cis-delta13-3-oxo-C32:1-[acp] + CO(2) + holo-[acyl-carrier protein]  (intracellular)
   Genes: MetaCyc_GJIW_872_MONOMER or MetaCyc_GJIW_876_MONOMER or MetaCyc_GJIW_1822_MONOMER

322. MNXR64047_i, EC 2.3.1.41
   a cis-delta13-C32:1-[acp] + a malonyl-[acp] <-> a cis-delta15-3-oxo-C34:1-[acp] + CO(2) + holo-[acyl-carrier protein]  (intracellular)
   Genes: MetaCyc_GJIW_872_MONOMER or MetaCyc_GJIW_876_MONOMER or MetaCyc_GJIW_1822_MONOMER

323. MNXR64038_i, EC 2.3.1.41
   a cis-docos-3-enoyl-[acp] + a malonyl-[acp] <-> a cis-delta5-3-oxo-C24:1-[acp] + CO(2) + holo-[acyl-carrier protein]  (intracellular)
   Genes: MetaCyc_GJIW_872_MONOMER or MetaCyc_GJIW_876_MONOMER or MetaCyc_GJIW_1822_MONOMER

324. MNXR37884_i, EC 2.3.1.41
   CO(2) + a 3-oxo-myristoyl-[acp] + holo-[acyl-carrier protein] <-> a dodecanoyl-[acp] + a malonyl-[acp]  (intracellular)

325. MNXR37881_i, EC 2.3.1.41
   CO(2) + a 3-oxo-octanoyl-[acp] + holo-[acyl-carrier protein] <-> a malonyl-[acp] + a hexanoyl-[acp]  (intracellular)

326. MNXR24531_i, EC 2.3.1.41
   CoA + CO(2) + a 3-oxo-behenoyl-[acp] <-> icosanoyl-CoA(4-) + a malonyl-[acp]  (intracellular)
   Genes: MetaCyc_GJIW_2964_MONOMER or MetaCyc_GJIW_2965_MONOMER or MetaCyc_GJIW_872_MONOMER or MetaCyc_GJIW_876_MONOMER or MetaCyc_GJIW_1822_MONOMER

327. MNXR61508_i, EC 2.3.1.41
   CO(2) + a 3-oxoacyl-[acp] + holo-[acyl-carrier protein] <-> a malonyl-[acp] + acyl-[acyl-carrier protein]  (intracellular)
   Genes: MetaCyc_GJIW_2964_MONOMER or MetaCyc_GJIW_2965_MONOMER or MetaCyc_GJIW_872_MONOMER or MetaCyc_GJIW_876_MONOMER or MetaCyc_GJIW_1822_MONOMER

328. MNXR47463_i, EC 2.3.1.41
   CO(2) + an acetoacetyl-[acp] + holo-[acyl-carrier protein] <-> acetyl-[acyl-carrier protein] + a malonyl-[acp]  (intracellular)
   Genes: MetaCyc_GJIW_2964_MONOMER or MetaCyc_GJIW_2965_MONOMER

329. MNXR37883_i, EC 2.3.1.41
   CO(2) + a 3-oxo-dodecanoyl-[acp] + holo-[acyl-carrier protein] <-> a decanoyl-[acp] + a malonyl-[acp]  (intracellular)
   Genes: MetaCyc_GJIW_2964_MONOMER or MetaCyc_GJIW_2965_MONOMER

330. MNXR63795_i, EC 2.3.1.41
   H(+) + a decanoyl-[acp] + malonyl-CoA <-> CoA + CO(2) + a 3-oxo-dodecanoyl-[acp]  (intracellular)
   Genes: MetaCyc_GJIW_2964_MONOMER or MetaCyc_GJIW_2965_MONOMER or MetaCyc_GJIW_872_MONOMER or MetaCyc_GJIW_876_MONOMER or MetaCyc_GJIW_1822_MONOMER

331. MNXR63793_i, EC 2.3.1.41
   H(+) + a hexanoyl-[acp] + malonyl-CoA <-> CoA + CO(2) + a 3-oxo-octanoyl-[acp]  (intracellular)
   Genes: MetaCyc_GJIW_2964_MONOMER or MetaCyc_GJIW_2965_MONOMER or MetaCyc_GJIW_872_MONOMER or MetaCyc_GJIW_876_MONOMER or MetaCyc_GJIW_1822_MONOMER

332. MNXR62231_i
   2-Hydroxymuconate semialdehyde + CO(2) <-> H(+) + H(+) + 2-hydroxy-5-carboxymuconate-6-semialdehyde  (intracellular)

333. MNXR21085_i
   H(+) + 2-hydroxy-5-carboxymuconate-6-semialdehyde <-> 3,4-dihydroxybenzoate + dioxygen  (intracellular)

334. MNXR61914_i, EC 1.9.3.1
   2 H2O + 4 ferricytochrome c <-> 4 a reduced c-type cytochrome + dioxygen  (intracellular)
   Genes: MetaCyc_GJIW_1445_MONOMER or MetaCyc_GJIW_1446_MONOMER

335. MNXR61976_i, EC 1.7.2.-
   H2O + 2 ferricytochrome c + hydroxylamine <-> 5 H(+) + nitrite + 2 a reduced c-type cytochrome  (intracellular)

336. MNXR61449_i, EC 1.10.2.2
   2 a reduced c-type cytochrome + L-glutamine residue <-> an ubiquinol + 2 ferricytochrome c  (intracellular)

337. MNXR64189_i, EC 1.3.5.1
   succinate(2-) + L-glutamine residue <-> an ubiquinol + fumarate(2-)  (intracellular)
   Genes: MetaCyc_GJIW_578_MONOMER

338. MNXR62394_i, EC 1.2.5.1
   H2O + pyruvate + L-glutamine residue <-> CO(2) + an ubiquinol + acetate  (intracellular)
   Genes: MetaCyc_GJIW_3292_MONOMER

339. MNXR63948_i, EC 1.3.5.2, 1.3.99.11
   (S)-dihydroorotate + L-glutamine residue <-> an ubiquinol + orotate  (intracellular)
   Genes: MetaCyc_GJIW_783_MONOMER

340. MNXR63907_i, EC 1.10.3.10
   8 H(+) + 2 H2O + 2 L-glutamine residue <-> 8 H(+) + 2 an ubiquinol + dioxygen  (intracellular)
   Genes: MetaCyc_GJIW_105_MONOMER or MetaCyc_GJIW_106_MONOMER or MetaCyc_GJIW_107_MONOMER or MetaCyc_GJIW_108_MONOMER

341. MNXR62045_i, EC 1.6.5.3
   5 H(+) + NADH(2-) + L-glutamine residue <-> 4 H(+) + an ubiquinol + NAD(+)  (intracellular)
   Genes: MetaCyc_GJIW_1784_MONOMER

342. MNXR63900_i, EC 1.1.5.3
   L-glutamine residue + sn-glycerol 3-phosphate(2-) <-> an ubiquinol + glycerone phosphate  (intracellular)
   Genes: MetaCyc_GJIW_3682_MONOMER

343. Phosphoenolpyruvate:glycerone phosphotransferase (MNXR1539_i), EC 2.7.1.121
   pyruvate + glycerone phosphate <-> glycerone + phosphoenolpyruvate  (intracellular)
   Genes: MetaCyc_GJIW_2451_MONOMER or MetaCyc_GJIW_2453_MONOMER
   KEGG R01012

344. MNXR37937_i, EC 4.1.2.-
   glycerone + D-glyceraldehyde 3-phosphate <-> beta-D-fructofuranose 6-phosphate(2-)  (intracellular)
   Genes: MetaCyc_GJIW_2710_MONOMER

345. MNXR37417_i, EC 2.7.1.4
   H(+) + ADP + beta-D-fructofuranose 6-phosphate(2-) <-> keto-D-fructose + ATP  (intracellular)
   Genes: MetaCyc_GJIW_2226_MONOMER

346. MNXR61950_i, EC 2.7.1.69
   H2O + a [protein]-L-histidine + D-fructofuranose 1-phosphate(2-) <-> keto-D-fructose + 3'-phospho-L-histidine  (intracellular)
   Genes: MetaCyc_GJIW_290_MONOMER or MetaCyc_GJIW_2334_MONOMER or MetaCyc_GJIW_3013_MONOMER

347. MNXR61962_i, EC 5.3.1.5
   D-glucopyranose <-> keto-D-fructose  (intracellular)
   Genes: MetaCyc_GJIW_1281_MONOMER

348. MNXR62005_i, EC 2.7.1.69
   3'-phospho-L-histidine + alpha-lactose <-> lactose 6-phosphate + a [protein]-L-histidine  (intracellular)
   Genes: MetaCyc_GJIW_290_MONOMER or MetaCyc_GJIW_2334_MONOMER or MetaCyc_GJIW_3013_MONOMER

349. MNXR61610_i, EC 2.7.1.69
   sucrose + 3'-phospho-L-histidine <-> a [protein]-L-histidine + sugar phosphate  (intracellular)
   Genes: MetaCyc_GJIW_290_MONOMER or MetaCyc_GJIW_2334_MONOMER or MetaCyc_GJIW_3013_MONOMER

350. MNXR19579_i, EC 2.7.13.3
   H(+) + a protein N-phospho-L-histidine + ADP <-> ATP + a [protein]-L-histidine  (intracellular)
   Genes: MetaCyc_GJIW_2455_MONOMER or MetaCyc_GJIW_2940_MONOMER or MetaCyc_GJIW_2949_MONOMER or MetaCyc_GJIW_3255_MONOMER or MetaCyc_GJIW_3657_MONOMER or MetaCyc_GJIW_3766_MONOMER

351. MNXR61613_i, EC 2.7.3.9
   pyruvate + 3'-phospho-L-histidine <-> a [protein]-L-histidine + phosphoenolpyruvate  (intracellular)
   Genes: MetaCyc_GJIW_1865_MONOMER or MetaCyc_GJIW_2366_MONOMER

352. MNXR21689_i
   fluoroacetaldehyde + glycerone phosphate <-> 5-fluoro-5-deoxy-d-ribulose-1-phosphate  (intracellular)

353. MNXR21688_i, EC 5.3.1.-
   5-fluoro-5-deoxy-D-ribose-1-phosphate <-> 5-fluoro-5-deoxy-d-ribulose-1-phosphate  (intracellular)

354. MNXR55516_i, EC 1.1.5.3, 1.1.99.5
   Ubiquinone-8 + sn-glycerol 3-phosphate(2-) <-> ubiquinol-8 + glycerone phosphate  (intracellular)
   Genes: MetaCyc_GJIW_3682_MONOMER or MetaCyc_GJIW_2987_MONOMER or MetaCyc_GJIW_3680_MONOMER or MetaCyc_GJIW_3681_MONOMER

355. MNXR49865_i, EC 1.1.5.3
   glycerone phosphate + an electron-transfer-related quinol <-> an electron-transfer-related quinone + sn-glycerol 3-phosphate(2-)  (intracellular)
   Genes: MetaCyc_GJIW_3682_MONOMER or MetaCyc_GJIW_2987_MONOMER or MetaCyc_GJIW_3680_MONOMER or MetaCyc_GJIW_3681_MONOMER

356. MNXR49244_i, EC 1.1.5.-
   pyruvate + an electron-transfer-related quinol <-> an electron-transfer-related quinone + (R)-lactate  (intracellular)
   Genes: MetaCyc_GJIW_861_MONOMER

357. MNXR63889_i
   H(+) + ADP + 3-(3-sn-phosphatidyl)-sn-glycerol 1-phosphate <-> ATP + sn-glycerol 3-phosphate(2-)  (intracellular)
   Genes: MetaCyc_GJIW_1608_MONOMER

358. RXN-13805
   hexadecanedioyl-CoA: C37H60N7O19P3S + sn-glycerol 3-phosphate(2-) <-> CoA + 1-C16:0-DCA-2-LPA: C19H35O9P  (intracellular)
   Genes: MetaCyc_GJIW_871_MONOMER or MetaCyc_GJIW_2412_MONOMER

359. Glycerophosphodiester glycerophosphohydrolase (MNXR59196_i), EC 3.1.4.46
   H2O + glycerol 1-phosphodiester <-> H(+) + sn-glycerol 3-phosphate(2-) + a primary alcohol  (intracellular)
   Genes: MetaCyc_GJIW_3678_MONOMER or MetaCyc_GJIW_3706_MONOMER
   KEGG R00857

360. MNXR57437_i, EC 1.11.2.3
   A + alkyl hydroperoxide <-> 2 a primary alcohol  (intracellular)
   Genes: MetaCyc_GJIW_2252_MONOMER

361. phosphate-monoester phosphohydrolase (MNXR56440_i), EC 3.1.3.1, 3.1.3.2
   a primary alcohol + phosphate <-> phosphate monoester (0) + H2O  (intracellular)
   Genes: MetaCyc_GJIW_2551_MONOMER or MetaCyc_GJIW_742_MONOMER
   KEGG R00626

362. MNXR62107_i, EC 1.8.1.-
   H2O + NAD(+) + a primary alcohol <-> H(+) + NADH(2-) + alkyl hydroperoxide  (intracellular)
   Genes: MetaCyc_GJIW_72_MONOMER or MetaCyc_GJIW_1222_MONOMER

363. MNXR61450_i, EC 1.11.1.15
   [protein]-disulfide + H2O + a primary alcohol <-> alkyl hydroperoxide + 2 peptidyl-cysteine  (intracellular)
   Genes: MetaCyc_GJIW_1221_MONOMER or MetaCyc_GJIW_1583_MONOMER

364. MNXR63926_i, EC 1.11.1.15
   thioredoxin + alkyl hydroperoxide <-> thioredoxin disulfide + H2O + a primary alcohol  (intracellular)
   Genes: MetaCyc_GJIW_1376_MONOMER or MetaCyc_GJIW_1221_MONOMER or MetaCyc_GJIW_1583_MONOMER

365. 2'-Deoxyribonucleoside diphosphate:oxidized-thioredoxin 2'-oxidoreductase (MNXR7457_i), EC 1.17.4.1
   thioredoxin + ribonucleoside diphosphate <-> thioredoxin disulfide + H2O + 2'-deoxyribonucleoside diphosphate  (intracellular)
   Genes: MetaCyc_GJIW_419_MONOMER or MetaCyc_GJIW_420_MONOMER or MetaCyc_GJIW_1762_MONOMER or MetaCyc_GJIW_1763_MONOMER
   KEGG R04294

366. MNXR63596_i, EC 1.8.4.11
   thioredoxin + a protein-L-methionine-(S)-S-oxide <-> thioredoxin disulfide + H2O + L-methionine zwitterion  (intracellular)
   Genes: MetaCyc_GJIW_1515_MONOMER or MetaCyc_GJIW_3471_MONOMER

367. MNXR61744_i, EC 3.4.11.18
   H2O + a protein with N-terminal methionine <-> L-methionine zwitterion + a peptide  (intracellular)
   Genes: MetaCyc_GJIW_1010_MONOMER or MetaCyc_GJIW_2328_MONOMER

368. MNXR61808_i, EC 3.4.24.56
   polypeptide <-> a peptide  (intracellular)
   Genes: MetaCyc_GJIW_2896_MONOMER

369. MNXR61742_i, EC 3.4.11.15, 3.4.11.20, 3.4.11.21, 3.4.11.3, 3.4.11.6, 3.4.18.1, 3.4.21.-, 3.4.21.1, 3.4.21.10, 3.4.21.100, 3.4.21.102, 3.4.21.103, 3.4.21.106, 3.4.21.107, 3.4.21.108, 3.4.21.109, 3.4.21.112, 3.4.21.117, 3.4.21.118, 3.4.21.12, 3.4.21.19, 3.4.21.2, 3.4.21.20, 3.4.21.25, 3.4.21.26, 3.4.21.3, 3.4.21.34, 3.4.21.35, 3.4.21.36, 3.4.21.37, 3.4.21.39, 3.4.21.4, 3.4.21.48, 3.4.21.49, 3.4.21.50, 3.4.21.53, 3.4.21.57, 3.4.21.59, 3.4.21.61, 3.4.21.62, 3.4.21.63, 3.4.21.64, 3.4.21.65, 3.4.21.66, 3.4.21.67, 3.4.21.70, 3.4.21.71, 3.4.21.76, 3.4.21.78, 3.4.21.79, 3.4.21.80, 3.4.21.81, 3.4.21.82, 3.4.21.90, 3.4.21.91, 3.4.21.92, 3.4.21.93, 3.4.21.94, 3.4.21.96, 3.4.21.97, 3.4.21.99, 3.4.22.1, 3.4.22.10, 3.4.22.15, 3.4.22.16, 3.4.22.2, 3.4.22.25, 3.4.22.27, 3.4.22.3, 3.4.22.30, 3.4.22.31, 3.4.22.32, 3.4.22.33, 3.4.22.34, 3.4.22.35, 3.4.22.37, 3.4.22.38, 3.4.22.39, 3.4.22.41, 3.4.22.42, 3.4.22.43, 3.4.22.44, 3.4.22.46, 3.4.22.47, 3.4.22.48, 3.4.22.50, 3.4.22.51, 3.4.22.52, 3.4.22.6, 3.4.22.67, 3.4.22.7, 3.4.22.8, 3.4.23.1, 3.4.23.12, 3.4.23.16, 3.4.23.18, 3.4.23.19, 3.4.23.2, 3.4.23.20, 3.4.23.21, 3.4.23.22, 3.4.23.23, 3.4.23.24, 3.4.23.25, 3.4.23.26, 3.4.23.28, 3.4.23.29, 3.4.23.3, 3.4.23.30, 3.4.23.31, 3.4.23.32, 3.4.23.34, 3.4.23.40, 3.4.23.41, 3.4.23.42, 3.4.23.44, 3.4.23.47, 3.4.23.49, 3.4.23.5, 3.4.24.1, 3.4.24.11, 3.4.24.12, 3.4.24.15, 3.4.24.17, 3.4.24.18, 3.4.24.20, 3.4.24.21, 3.4.24.22, 3.4.24.23, 3.4.24.24, 3.4.24.25, 3.4.24.26, 3.4.24.27, 3.4.24.28, 3.4.24.29, 3.4.24.30, 3.4.24.31, 3.4.24.33, 3.4.24.34, 3.4.24.35, 3.4.24.36, 3.4.24.37, 3.4.24.38, 3.4.24.39, 3.4.24.40, 3.4.24.41, 3.4.24.42, 3.4.24.43, 3.4.24.44, 3.4.24.45, 3.4.24.46, 3.4.24.47, 3.4.24.48, 3.4.24.49, 3.4.24.50, 3.4.24.51, 3.4.24.52, 3.4.24.53, 3.4.24.54, 3.4.24.6, 3.4.24.60, 3.4.24.61, 3.4.24.62, 3.4.24.63, 3.4.24.65, 3.4.24.66, 3.4.24.67, 3.4.24.69, 3.4.24.72, 3.4.24.73, 3.4.24.74, 3.4.24.78, 3.4.24.81, 3.4.24.83, 3.4.24.85, 3.4.25.1, 5.3.4.1
   protein polypeptide chain <-> a peptide  (intracellular)
   Genes: MetaCyc_GJIW_2884_MONOMER or MetaCyc_GJIW_1029_MONOMER or MetaCyc_GJIW_3273_MONOMER or MetaCyc_GJIW_1648_MONOMER or MetaCyc_GJIW_796_MONOMER or MetaCyc_GJIW_1031_MONOMER or MetaCyc_GJIW_1344_MONOMER or MetaCyc_GJIW_1511_MONOMER or MetaCyc_GJIW_1607_MONOMER or MetaCyc_GJIW_3526_MONOMER or MetaCyc_GJIW_3527_MONOMER or MetaCyc_GJIW_3726_MONOMER or MetaCyc_GJIW_3754_MONOMER or MetaCyc_GJIW_2787_MONOMER or MetaCyc_GJIW_2985_MONOMER or MetaCyc_GJIW_117_MONOMER or MetaCyc_GJIW_115_MONOMER

370. MNXR61739_i, EC 3.4.11.1, 3.4.11.14, 3.4.11.16, 3.4.11.9, 3.4.16.5, 3.4.17.1, 3.4.17.18, 3.4.17.19
   H2O + a peptide <-> an L-amino acid + a peptide  (intracellular)
   Genes: MetaCyc_GJIW_2061_MONOMER or MetaCyc_GJIW_3549_MONOMER

371. MNXR36926_i, EC 3.4.13.9
   L-proline + an L-amino acid <-> a dipeptide with proline at carboxy terminal + H2O  (intracellular)
   Genes: MetaCyc_GJIW_3635_MONOMER

372. MNXR61746_i, EC 3.4.11.4
   H2O + tripeptide <-> an L-amino acid + dipeptide  (intracellular)
   Genes: MetaCyc_GJIW_148_MONOMER or MetaCyc_GJIW_895_MONOMER

373. MNXR36924_i, EC 3.4.13.21
   an L-amino acid + L-aspartate(1-) <-> a dipetide with aspartate at N-terminal + H2O  (intracellular)
   Genes: MetaCyc_GJIW_3630_MONOMER

374. MNXR61741_i, EC 3.4.11.-, 3.4.11.13, 3.4.11.22, 3.4.11.23
   H2O + protein polypeptide chain <-> an L-amino acid + a peptide  (intracellular)
   Genes: MetaCyc_GJIW_1889_MONOMER

375. amino-acid racemase (MNXR14764_i), EC 5.1.1.10
   an L-amino acid <-> a D-amino acid  (intracellular)
   Genes: MetaCyc_GJIW_333_MONOMER
   KEGG R01265

376. MNXR61958_i, EC 2.3.2.2
   5-L-glutamyl amino acid + a peptide <-> a (5-L-glutamyl)-L-peptide + an L-amino acid  (intracellular)
   Genes: MetaCyc_GJIW_71_MONOMER

377. MNXR61786_i, EC 3.4.21.89
   H2O + a peptide with a leader sequence <-> a leader sequence + a peptide  (intracellular)
   Genes: MetaCyc_GJIW_1925_MONOMER

378. MNXR61783_i, EC 3.4.21.83, 3.4.24.16, 3.4.24.70
   oligopeptide <-> a peptide  (intracellular)
   Genes: MetaCyc_GJIW_3062_MONOMER or MetaCyc_GJIW_1031_MONOMER or MetaCyc_GJIW_1344_MONOMER or MetaCyc_GJIW_1511_MONOMER or MetaCyc_GJIW_1607_MONOMER or MetaCyc_GJIW_3526_MONOMER or MetaCyc_GJIW_3527_MONOMER or MetaCyc_GJIW_3726_MONOMER or MetaCyc_GJIW_3754_MONOMER or MetaCyc_GJIW_1566_MONOMER

379. MNXR61807_i, EC 3.4.24.-, 3.4.24.55, 3.4.24.76, 3.4.24.77
   H2O + protein polypeptide chain <-> a peptide  (intracellular)
   Genes: MetaCyc_GJIW_1031_MONOMER or MetaCyc_GJIW_1344_MONOMER or MetaCyc_GJIW_1511_MONOMER or MetaCyc_GJIW_1607_MONOMER or MetaCyc_GJIW_3526_MONOMER or MetaCyc_GJIW_3527_MONOMER or MetaCyc_GJIW_3726_MONOMER or MetaCyc_GJIW_3754_MONOMER or MetaCyc_GJIW_2356_MONOMER